Starch and sucrose metabolism in Streptomyces coelicolor A3(2)
Subsystem of scoGEM_before_transporter_addition (Sco-GEM), a genome-scale metabolic model of Streptomyces coelicolor A3(2). It holds 5 reactions and 18 genes.
The model file names no subsystems; reactions are grouped by the subsystem or pathway that their identifiers have in BiGG, VMH, KEGG or MetaCyc, so a group may be only a fragment of its pathway.

reaction | equation | compartment | EC | gene rule | PMID
b-glucosidase (cellobiose) | Cellobiose + H2O -> 2 D-Glucose | cytoplasm | 3.2.1.21 | SCO0293 or SCO0458 or SCO1059 or SCO2531 or SCO2798 or SCO5685 or SCO6597 or SCO6604 or SCO7031 or SCO7558 | -
maltose phosphorylase | Maltose + Phosphate <-> beta-D-glucopyranose1-phosphate + D-Glucose | cytoplasm | 2.4.1.8 | SCO0616 | -
trehalose phosphorylase | Phosphate + Trehalose <-> beta-D-glucopyranose1-phosphate + D-Glucose | cytoplasm | 2.4.1.64 | SCO0616 or SCO0721 | -
alpha-glucosidase | H2O + Maltose -> 2 D-Glucose | cytoplasm | 3.2.1.20 | SCO1394 or SCO2228 or SCO3780 or SCO7010 | -
Maltodextrin glucosidase (maltotriose) | H2O + Maltotriose -> D-Glucose + Maltose | extracellular | 3.2.1.20 | SCO7019 or SCO7020 | -

Genes: SCO0293, SCO0458, SCO1059, SCO2531, SCO2798, SCO5685, SCO6597, SCO6604, SCO7031, SCO7558, SCO1394, SCO2228, SCO3780, SCO7010, SCO7019, SCO7020, SCO0616, SCO0721